1313.14091 (emmamglass/ProbioticsAndWomensHealth): Amino sugar and nucleotide sugar metabolism
Organism: an organism or community that the file does not name
14 reactions and 23 genes.
The model file names no subsystems; reactions are grouped by the subsystem or pathway that their identifiers have in BiGG, VMH, KEGG or MetaCyc, so a group may be only a fragment of its pathway.
Gene identifiers with a prefix, such as spv:SPH_1791, appear to be sequence matches in KEGG and can belong to other species.

1. N-Acetyl-D-glucosamine 6-phosphate 2-epimerase, EC 5.1.3.9
   N-Acetyl-D-glucosamine 6-phosphate <-> N-Acetylmannosamine 6-phosphate  (cytosol)
   Genes: spv:SPH_1791 or len:LEP3755_23670 or spn:SP_1330 or sni:INV104_11320

2. rxn07474, EC 2.6.1.87, 2.6.1.92
   UDP-L-Ara4O + L-Glutamate <-> UDP-L-Ara4N + 2-Oxoglutarate  (cytosol)
   Genes: ded:DHBDCA_p2675

3. N-Acetyl-D-glucosamine-6-phosphate amidohydrolase, EC 3.5.1.25
   H2O + N-Acetyl-D-glucosamine 6-phosphate <-> D-Glucosamine phosphate + Acetate  (cytosol)
   Genes: spd:SPD_1866

4. Phosphoglucosamine Mutase, EC 5.4.2.10
   D-Glucosamine phosphate <-> D-Glucosamine1-phosphate  (cytosol)
   Genes: spv:SPH_1674

5. Glucosamine-1-Phosphate N-Acetyltransferase, EC 2.3.1.157
   D-Glucosamine1-phosphate + Acetyl-CoA -> CoA + H+ + N-Acetyl-D-glucosamine1-phosphate  (cytosol)
   Genes: spv:SPH_1089

6. Udp-N-Acetylglucosamine Diphosphorylase, EC 2.7.7.23
   UTP + N-Acetyl-D-glucosamine1-phosphate <-> PPi + UDP-N-acetylglucosamine  (cytosol)
   Genes: spv:SPH_1089

7. Phosphoenolpyruvate:Udp-N-Acetyl-D-Glucosamine 1-Carboxyvinyl-Transferase, EC 2.5.1.7
   UDP-N-acetylglucosamine + Phosphoenolpyruvate -> UDP-N-acetylglucosamine enolpyruvate + Phosphate  (cytosol)
   Genes: psim:KR76_13505 or spn:SP_1966 or pak:HMPREF0675_4289 or spv:SPH_1173

8. UDP-N-acetylmuramate:NADP+ oxidoreductase, EC 1.1.1.158, 1.3.1.98
   NADP + UDP-MurNAc <-> NADPH + H+ + UDP-N-acetylglucosamine enolpyruvate  (cytosol)
   Genes: spv:SPH_1520

9. UDP-N-acetylmuramate:NADP+ oxidoreductase, EC 1.1.1.158, 1.3.1.98
   UDP-MurNAc + NAD <-> NADH + H+ + UDP-N-acetylglucosamine enolpyruvate  (cytosol)
   Genes: spv:SPH_1520

10. Udp-N-Acetylglucosamine Hydro-Lyase (Inverting; Udp-2-Acetamido-2,6-Dideoxy-Beta-L-Arabino-Hexos-4-Ulose-Forming), EC 4.2.1.115
   UDP-N-acetylglucosamine -> UDP-2-acetamido-2,6-dideoxy-beta-L-arabino-4-hexulose + H2O  (cytosol)
   Genes: gah:GAH_01467

11. UDP-N-acetyl-D-glucosamine 2-epimerase, EC 5.1.3.14
   UDP-N-acetylglucosamine <-> UDP-N-acetyl-D-mannosamine  (cytosol)
   Genes: spv:SPH_0465

12. D-Glucosamine-6-Phosphate Aminohydrolase (Ketol Isomerizing), EC 3.5.99.6
   H2O + D-Glucosamine phosphate <-> NH3 + 6-O-phosphonato-beta-D-fructofuranose  (cytosol)
   Genes: sjj:SPJ_1314

13. chitobiose N-acetylglucosaminohydrolase, EC 3.2.1.52
   Chitobiose + H2O <-> 2 N-Acetyl-beta-D-glucosamine  (cytosol)
   Genes: spv:SPH_0164 or sor:SOR_1642 or spv:SPH_2334 or rmr:Rmar_0925 or fbe:FF125_09250

14. N-Acetylneuraminate pyruvate-lyase (N-acetyl-D-mannosamine-forming), EC 4.1.3.3
   5-acetamido-3,5-dideoxy-D-glycero-beta-D-galacto-non-2-ulopyranosonate <-> N-Acetyl-D-mannosamine + Pyruvate  (cytosol)
   Genes: spn:SP_1329 or spn:SP_1676

Genes: spv:SPH_1791, len:LEP3755_23670, spn:SP_1330, sni:INV104_11320, psim:KR76_13505, spn:SP_1966, pak:HMPREF0675_4289, spv:SPH_1173, ded:DHBDCA_p2675, gah:GAH_01467, spd:SPD_1866, spv:SPH_0164, sor:SOR_1642, spv:SPH_2334, rmr:Rmar_0925, fbe:FF125_09250, spn:SP_1329, spn:SP_1676, spv:SPH_1089, spv:SPH_0465, spv:SPH_1520, spv:SPH_1674, sjj:SPJ_1314